One subsystem of Path2Models BMID000000142035, a genome-scale metabolic model of Cellulosilyticum lentocellum (strain ATCC 49066 / DSM 5427 / NCIMB 11756 / RHM5): 17 reactions and 39 genes.
The model assigns no subsystems; reactions are grouped by the KEGG pathway of their KEGG reaction, so a group may be only a fragment of its pathway. Arrows are two-way because the pipeline did not curate directions.

1. L-Glutamate:ammonia ligase (ADP-forming), EC 6.3.1.2
   H(+) + L-glutamine zwitterion + ADP + phosphate ⇌ NH4(+) + ATP + L-glutamate  (intracellular)
   Genes: Clole_2194 or Clole_4238 or Clole_4245 or MetaCyc_GIWK_4389_MONOMER

2. L-Glutamate:NADP+ oxidoreductase (transaminating), EC 1.4.1.13
   H(+) + 2-oxoglutarate + L-glutamine zwitterion + NADPH ⇌ NADP(+) + 2 L-glutamate  (intracellular)
   Genes: Clole_0136 or Clole_0612 or Clole_4243 or Clole_2181 or Clole_3433 or Clole_1047 or Clole_3703 or MetaCyc_GIWK_188_MONOMER or MetaCyc_GIWK_680_MONOMER

3. L-glutamate:NAD+ oxidoreductase (transaminating), EC 1.4.1.14
   H(+) + NADH(2-) + 2-oxoglutarate + L-glutamine zwitterion ⇌ NAD(+) + 2 L-glutamate  (intracellular)
   Genes: Clole_0136 or Clole_0612 or Clole_4243 or Clole_2181 or Clole_3433 or Clole_1047 or Clole_3703 or MetaCyc_GIWK_4387_MONOMER

4. L-Glutamate:NADP+ oxidoreductase (deaminating), EC 1.4.1.13, 1.4.1.2, 1.4.1.3, 1.4.1.4
   H2O + NADP(+) + L-glutamate ⇌ H(+) + NH4(+) + 2-oxoglutarate + NADPH  (intracellular)
   Genes: Clole_2181 or Clole_0136 or Clole_0612 or Clole_3433 or Clole_4243 or MetaCyc_GIWK_188_MONOMER or MetaCyc_GIWK_680_MONOMER or MetaCyc_GIWK_2289_MONOMER

5. L-glutamate:ferredoxin oxidoreductase (transaminating), EC 1.4.7.1
   2 H(+) + 2 reduced ferredoxin + 2-oxoglutarate + L-glutamine zwitterion ⇌ 2 oxidized ferredoxin + 2 L-glutamate  (intracellular)
   Genes: Clole_4244 or MetaCyc_GIWK_4388_MONOMER

6. Ammonia:ferredoxin oxidoreductase, EC 1.7.7.1
   7 H(+) + nitrite + 6 reduced ferredoxin ⇌ NH4(+) + 6 oxidized ferredoxin + 2 H2O  (intracellular)
   Genes: Clole_2524 or MetaCyc_GIWK_66_MONOMER or MetaCyc_GIWK_2635_MONOMER

7. reduced ferredoxin:dinitrogen oxidoreductase (ATP-hydrolysing), EC 1.18.6.1
   8 H(+) + 8 reduced ferredoxin + 16 H2O + 16 ATP + dinitrogen ⇌ 2 NH4(+) + 8 oxidized ferredoxin + 16 ADP + 16 phosphate + H2  (intracellular)
   Genes: Clole_0367 or Clole_0452 or Clole_0455 or Clole_0456 or MetaCyc_GIWK_421_MONOMER or MetaCyc_GIWK_422_MONOMER or MetaCyc_GIWK_420_MONOMER or MetaCyc_GIWK_506_MONOMER or MetaCyc_GIWK_509_MONOMER or MetaCyc_GIWK_510_MONOMER or MetaCyc_GIWK_512_MONOMER

8. L-glutamate:NAD+ oxidoreductase (deaminating), EC 1.4.1.2, 1.4.1.3, 1.4.1.4
   H2O + NAD(+) + L-glutamate ⇌ H(+) + NADH(2-) + NH4(+) + 2-oxoglutarate  (intracellular)
   Genes: Clole_2181 or Clole_0136 or Clole_0612 or Clole_3433 or Clole_4243

9. NIRBD-RXN.c, EC 1.6.6.-, 1.7.1.4
   5 H(+) + 3 NADH(2-) + nitrite ⇌ NH4(+) + 2 H2O + 3 NAD(+)  (intracellular)
   Genes: Clole_2524

10. Reduced flavodoxin:dinitrogen oxidoreductase (ATP-hydrolysing), EC 1.19.6.1
   H2O + ATP + 6 a reduced flavodoxin + dinitrogen ⇌ 2 NH4(+) + 6 an oxidized flavodoxin + ADP + phosphate  (intracellular)
   Genes: Clole_0367 or Clole_0452 or Clole_0455 or Clole_0456

11. Nitrite reductase (NAD(P)H), EC 1.7.1.4
   5 H(+) + nitrite + 3 NADPH ⇌ NH4(+) + 2 H2O + 3 NADP(+)  (intracellular)
   Genes: Clole_2524

12. ammonia:ferricytochrome-c oxidoreductase, EC 1.7.2.2
   6 H(+) + nitrite + 6 ferrocytochrome c ⇌ NH4(+) + 2 H2O + 6 ferricytochrome c  (intracellular)
   Genes: Clole_2524

13. Nitrile aminohydrolase, EC 3.5.5.1, 3.5.5.2, 3.5.5.5, 3.5.5.7
   2 H2O + a nitrile ⇌ NH4(+) + fatty acid anion  (intracellular)
   Genes: MetaCyc_GIWK_661_MONOMER or MetaCyc_GIWK_1667_MONOMER

14. carbamate hydro-lyase, EC 3.5.1.110, 4.2.1.104
   2 H(+) + carbamate ⇌ CO(2) + NH4(+)  (intracellular)

15. carbonate hydro-lyase (carbon-dioxide-forming), EC 1.6.5.4, 4.2.1.1
   H(+) + bicarbonate ⇌ CO(2) + H2O  (intracellular)
   Genes: Clole_3419 or MetaCyc_GIWK_3563_MONOMER

16. Cyanate C-N-lyase, EC 4.2.1.104
   H(+) + CO(2) + carbamate ⇌ H(+) + isocyanic acid + bicarbonate  (intracellular)
   Genes: Clole_0293

17. Carbon-dioxide:ammonia ligase (ADP-forming,carbamate-phosphorylating), EC 6.3.4.16
   3 H(+) + carbamoyl phosphate(2-) + 2 ADP + phosphate ⇌ CO(2) + NH4(+) + H2O + 2 ATP  (intracellular)
   Genes: MetaCyc_GIWK_3704_MONOMER or MetaCyc_GIWK_316_MONOMER or MetaCyc_GIWK_1919_MONOMER

Subsystem: Nitrogen metabolism